One subsystem of FSW8-bin-2 (celawson87/reverseEcology), a genome-scale metabolic model of an organism or community that the file does not name: 4 reactions and 4 genes.
The model file names no subsystems; reactions are grouped by the subsystem or pathway that their identifiers have in BiGG, VMH, KEGG or MetaCyc, so a group may be only a fragment of its pathway.

- LL-2,6-Diaminopimelate <=> meso-2,6-Diaminopimelate in the cytosol. LL-2,6-Diaminoheptanedioate 2-epimerase (EC 5.1.1.7), encoded by FSW8-bin-2_CDS_1996.
- ATP + meso-2,6-Diaminopimelate + UDP-N-acetylmuramoyl-L-alanyl-D-glutamate => ADP + Phosphate + H+ + UDP-N-acetylmuramoyl-L-alanyl-D-gamma-glutamyl-meso-2-6-diaminopimelate in the cytosol. UDP N acetylmuramoyl L alanyl D glutamate L meso 2 6 diaminoheptanedioate gamma ligase ADP forming (EC 6.3.2.13), encoded by FSW8-bin-2_CDS_1607.
- H+ + meso-2,6-Diaminopimelate => CO2 + L-Lysine in the cytosol. meso 2 6 diaminoheptanedioate carboxy lyase L lysine forming (EC 4.1.1.20), encoded by FSW8-bin-2_CDS_1428.
- CoA + N-Succinyl-L-2-amino-6-oxopimelate => H2O + Succinyl-CoA + tetrahydrodipicolinate in the cytosol. Succinyl CoA 2 3 4 5 tetrahydropyridine 2 6 dicarboxylate N succinyltransferase (EC 2.3.1.117), encoded by FSW8-bin-2_CDS_2481 or FSW8-bin-2_CDS_2481.

Genes: FSW8-bin-2_CDS_1996, FSW8-bin-2_CDS_1607, FSW8-bin-2_CDS_1428, FSW8-bin-2_CDS_2481

Subsystem: Lysine biosynthesis